bin15.mdl (vicru93/Community-scale-metabolic-modelling-in-AD), a genome-scale metabolic model of an organism or community that the file does not name: subsystems with one or two reactions
The model file names no subsystems; reactions are grouped by the subsystem or pathway that their identifiers have in BiGG, VMH, KEGG or MetaCyc, so a group may be only a fragment of its pathway.

- NADPH + H+ + Acetoacetyl-CoA → NADP + (S)-3-Hydroxybutyryl-CoA in the cytosol. (S)-3-Hydroxybutanoyl-CoA:NADP+ oxidoreductase (EC 1.1.1.157), encoded by bin15_SPAdes_re-assembly_contigs.fa_assembly.RAST.CDS.2881.
Subsystem: Benzoate degradation

- H2O + gly-asp-L ⇌ Glycine + L-Aspartate in the cytosol. aminopeptidase (EC 3.4.13.18), encoded by (bin15_SPAdes_re-assembly_contigs.fa_assembly.RAST.CDS.2821_mRNA and bin15_SPAdes_re-assembly_contigs.fa_assembly.RAST.CDS.2821 and bin15_SPAdes_re-assembly_contigs.fa_assembly.RAST.CDS.244 and bin15_SPAdes_re-assembly_contigs.fa_assembly.RAST.CDS.244_mRNA) or (bin15_SPAdes_re-assembly_contigs.fa_assembly.RAST.CDS.2716 and bin15_SPAdes_re-assembly_contigs.fa_assembly.RAST.CDS.2716_mRNA) or (bin15_SPAdes_re-assembly_contigs.fa_assembly.RAST.CDS.455 and bin15_SPAdes_re-assembly_contigs.fa_assembly.RAST.CDS.933) or (bin15_SPAdes_re-assembly_contigs.fa_assembly.RAST.CDS.455 and bin15_SPAdes_re-assembly_contigs.fa_assembly.RAST.CDS.933).
- H2O + gly-glu-L ⇌ L-Glutamate + Glycine in the cytosol. methionyl aminopeptidase, encoded by (bin15_SPAdes_re-assembly_contigs.fa_assembly.RAST.CDS.2821_mRNA and bin15_SPAdes_re-assembly_contigs.fa_assembly.RAST.CDS.2821 and bin15_SPAdes_re-assembly_contigs.fa_assembly.RAST.CDS.244 and bin15_SPAdes_re-assembly_contigs.fa_assembly.RAST.CDS.244_mRNA) or (bin15_SPAdes_re-assembly_contigs.fa_assembly.RAST.CDS.2716 and bin15_SPAdes_re-assembly_contigs.fa_assembly.RAST.CDS.2716_mRNA) or (bin15_SPAdes_re-assembly_contigs.fa_assembly.RAST.CDS.455 and bin15_SPAdes_re-assembly_contigs.fa_assembly.RAST.CDS.933) or (bin15_SPAdes_re-assembly_contigs.fa_assembly.RAST.CDS.455 and bin15_SPAdes_re-assembly_contigs.fa_assembly.RAST.CDS.933).
Subsystem: Amino Acid Metabolism

- H2O + ATP + GTP + Sulfate → Phosphate + PPi + GDP + H+ + APS in the cytosol. Sulfate adenyltransferase, encoded by bin15_SPAdes_re-assembly_contigs.fa_assembly.RAST.CDS.1992_mRNA and bin15_SPAdes_re-assembly_contigs.fa_assembly.RAST.CDS.1993 and bin15_SPAdes_re-assembly_contigs.fa_assembly.RAST.CDS.1992.
- H2O + Adenosine 3-5-bisphosphate → Phosphate + AMP in the cytosol. Adenosine 3',5'-bisphosphate 3'-phosphohydrolase (EC 3.1.3.7), no gene assigned.
Subsystem: Cysteine Metabolism

- D-Arabinose5-phosphate ⇌ D-Ribulose5-phosphate in the cytosol. D-arabinose-5-phosphate aldose-ketose-isomerase (EC 5.3.1.13), encoded by bin15_SPAdes_re-assembly_contigs.fa_assembly.RAST.CDS.1542_mRNA and bin15_SPAdes_re-assembly_contigs.fa_assembly.RAST.CDS.1542.
Subsystem: superpathway of (Kdo)2-lipid A biosynthesis

- NADH + H+ + Menaquinone 8 → NAD + Menaquinol 8 in the cytosol. NADH dehydrogenase (menaquinone-8 & 0 protons) (EC 1.6.5.3), encoded by bin15_SPAdes_re-assembly_contigs.fa_assembly.RAST.CDS.2424 and bin15_SPAdes_re-assembly_contigs.fa_assembly.RAST.CDS.2424_mRNA.
- NADH + H+ + 2-Demethylmenaquinone 8 → NAD + 2-Demethylmenaquinol 8 in the cytosol. quinone reductase (EC 1.6.5.3, 1.6.5.2), encoded by bin15_SPAdes_re-assembly_contigs.fa_assembly.RAST.CDS.2424 and bin15_SPAdes_re-assembly_contigs.fa_assembly.RAST.CDS.2424_mRNA.
Subsystem: Oxidative Phosphorylation

- ATP + Acetate ⇌ ADP + Acetylphosphate in the cytosol. ATP:acetate phosphotransferase (EC 2.7.2.1, 2.7.2.15), encoded by bin15_SPAdes_re-assembly_contigs.fa_assembly.RAST.CDS.1739_mRNA and bin15_SPAdes_re-assembly_contigs.fa_assembly.RAST.CDS.1802_mRNA and bin15_SPAdes_re-assembly_contigs.fa_assembly.RAST.CDS.1739 and bin15_SPAdes_re-assembly_contigs.fa_assembly.RAST.CDS.1802.
- Phosphate + Acetyl-CoA ⇌ CoA + Acetylphosphate in the cytosol. acetyl-CoA:phosphate acetyltransferase (EC 2.3.1.8), encoded by bin15_SPAdes_re-assembly_contigs.fa_assembly.RAST.CDS.1738 and bin15_SPAdes_re-assembly_contigs.fa_assembly.RAST.CDS.2158.
Subsystem: Taurine and hypotaurine metabolism

- NAD + (S)-3-Hydroxybutyryl-CoA ⇌ NADH + H+ + Acetoacetyl-CoA in the cytosol. (S)-3-Hydroxybutanoyl-CoA:NAD+ oxidoreductase (EC 1.1.1.35, 1.1.1.211), encoded by bin15_SPAdes_re-assembly_contigs.fa_assembly.RAST.CDS.2881.
- 2 Acetyl-CoA ⇌ CoA + Acetoacetyl-CoA in the cytosol. Acetyl-CoA:acetyl-CoA C-acetyltransferase (EC 2.3.1.9), encoded by bin15_SPAdes_re-assembly_contigs.fa_assembly.RAST.CDS.2311 or bin15_SPAdes_re-assembly_contigs.fa_assembly.RAST.CDS.2311.
Subsystem: Fatty Acid Degradation

- H2O + ATP + Selenomethionine → Phosphate + PPi + H+ + Se-Adenosylselenomethionine in the cytosol. ATP:L-selenomethione S-adenosyltransferase (EC 2.5.1.6), encoded by bin15_SPAdes_re-assembly_contigs.fa_assembly.RAST.CDS.1906_mRNA and bin15_SPAdes_re-assembly_contigs.fa_assembly.RAST.CDS.2631_mRNA and bin15_SPAdes_re-assembly_contigs.fa_assembly.RAST.CDS.1906 and bin15_SPAdes_re-assembly_contigs.fa_assembly.RAST.CDS.2631.
Subsystem: Selenoamino acid metabolism

- UDP-N-acetyl-D-mannosamine + Undecaprenyl diphospho N-acetyl-glucosamine ⇌ UDP + N-Acetyl-beta-D-mannosaminyl-1,4-N-acetyl-D- glucosaminyldiphosphoundecaprenol in the cytosol. UDP-N-acetyl-D-mannosamine:N-acetyl-beta-D-glucosaminyldiphosphoundecaprenol beta-1,4-N-acetylmannosaminyltransferase (EC 2.4.1.187), encoded by bin15_SPAdes_re-assembly_contigs.fa_assembly.RAST.CDS.1489 and bin15_SPAdes_re-assembly_contigs.fa_assembly.RAST.CDS.1489_mRNA.
Subsystem: poly(ribitol phosphate) wall teichoic acid biosynthesis I (B. subtilis)

- L-Glutamate + L-3-Cyanoalanine ⇌ H2O + gamma-Glutamyl-beta-cyanoalanine in the cytosol. (5-Glutamyl)-peptide:amino-acid 5-glutamyltransferase (EC 2.3.2.2), encoded by bin15_SPAdes_re-assembly_contigs.fa_assembly.RAST.CDS.1982.
Subsystem: Cyanoamino acid metabolism

- H2O + Estrone 3-sulfate ⇌ Sulfate + H+ + Estrone in the cytosol. Estrone 3-sulfate sulfohydrolase (EC 3.1.6.2, 3.1.6.1), encoded by bin15_SPAdes_re-assembly_contigs.fa_assembly.RAST.CDS.2973_mRNA and bin15_SPAdes_re-assembly_contigs.fa_assembly.RAST.CDS.2973.
Subsystem: Steroid hormone biosynthesis

- Pyruvate + L-Aspartate4-semialdehyde → 2 H2O + H+ + Dihydrodipicolinate in the cytosol. L-Aspartate-4-semialdehyde hydro-lyase (adding pyruvate and cyclizing) (EC 4.2.1.52), encoded by bin15_SPAdes_re-assembly_contigs.fa_assembly.RAST.CDS.746_mRNA and bin15_SPAdes_re-assembly_contigs.fa_assembly.RAST.CDS.448 and bin15_SPAdes_re-assembly_contigs.fa_assembly.RAST.CDS.708_mRNA and bin15_SPAdes_re-assembly_contigs.fa_assembly.RAST.CDS.708 and bin15_SPAdes_re-assembly_contigs.fa_assembly.RAST.CDS.448_mRNA and bin15_SPAdes_re-assembly_contigs.fa_assembly.RAST.CDS.746.
Subsystem: L-lysine biosynthesis I

- Isopentenyldiphosphate + all-trans-Hexaprenyl diphosphate → PPi + H+ + all-trans-Heptaprenyl diphosphate in the cytosol. trans-hexaprenyltranstransferase (EC 2.5.1.-, 2.5.1.30), encoded by bin15_SPAdes_re-assembly_contigs.fa_assembly.RAST.CDS.2423 and bin15_SPAdes_re-assembly_contigs.fa_assembly.RAST.CDS.2423_mRNA.
Subsystem: Teichoic acid biosynthesis

- H2O + Benzamide → NH3 + Benzoate in the cytosol. Acylamide aminohydrolase (EC 3.5.1.4), encoded by bin15_SPAdes_re-assembly_contigs.fa_assembly.RAST.CDS.892_mRNA and bin15_SPAdes_re-assembly_contigs.fa_assembly.RAST.CDS.892.
Subsystem: Aminobenzoate degradation

- Fumarate + 2-Methylnaphthalene → Naphthyl-2-methyl-succinic acid in the cytosol. rxn04712 (EC 4.1.99.-), encoded by bin15_SPAdes_re-assembly_contigs.fa_assembly.RAST.CDS.2860.
Subsystem: Naphthalene degradation

- H2O + two linked disacharide pentapeptide and tetrapeptide murein units (uncrosslinked, middle of chain) ⇌ D-Alanine + two linked disacharide tetrapeptide murein units (uncrosslinked, middle of chain) in the cytosol. murein D,D-carboxypeptidase (murein5p4p) (periplasm) (EC 3.4.16.4), encoded by bin15_SPAdes_re-assembly_contigs.fa_assembly.RAST.CDS.1452 and bin15_SPAdes_re-assembly_contigs.fa_assembly.RAST.CDS.1452_mRNA and bin15_SPAdes_re-assembly_contigs.fa_assembly.RAST.CDS.339_mRNA and bin15_SPAdes_re-assembly_contigs.fa_assembly.RAST.CDS.339.
- H2O + two disacharide linked murein units, pentapeptide crosslinked tetrapeptide (A2pm->D-ala) (middle of chain) ⇌ D-Alanine + two disacharide linked murein units, tetrapeptide corsslinked tetrapeptide (A2pm->D-ala) (middle of chain) in the cytosol. murein D,D-carboxypeptidase (murein5px4p) (periplasm) (EC 3.4.16.4), encoded by bin15_SPAdes_re-assembly_contigs.fa_assembly.RAST.CDS.1452 and bin15_SPAdes_re-assembly_contigs.fa_assembly.RAST.CDS.1452_mRNA and bin15_SPAdes_re-assembly_contigs.fa_assembly.RAST.CDS.339_mRNA and bin15_SPAdes_re-assembly_contigs.fa_assembly.RAST.CDS.339.
Subsystem: Murein Biosynthesis

- O2 + H2O2 → 2 H+ + 2 O2- in the cytosol. Superoxide:superoxide oxidoreductase (EC 1.15.1.1), encoded by bin15_SPAdes_re-assembly_contigs.fa_assembly.RAST.CDS.1535_mRNA and bin15_SPAdes_re-assembly_contigs.fa_assembly.RAST.CDS.1535.
Subsystem: superoxide radicals degradation

- Fumarate + Menaquinol 8 ⇌ Succinate + Menaquinone 8 in the cytosol. fumarate reductase (EC 1.3.99.1), encoded by bin15_SPAdes_re-assembly_contigs.fa_assembly.RAST.CDS.2531_mRNA and bin15_SPAdes_re-assembly_contigs.fa_assembly.RAST.CDS.2531.
- Fumarate + 2-Demethylmenaquinol 8 ⇌ Succinate + 2-Demethylmenaquinone 8 in the cytosol. fumarate reductase (EC 1.3.99.1), encoded by bin15_SPAdes_re-assembly_contigs.fa_assembly.RAST.CDS.2531_mRNA and bin15_SPAdes_re-assembly_contigs.fa_assembly.RAST.CDS.2531.
Subsystem: Citric Acid Cycle

- NADH [cytosol] + 4.5 H+ [cytosol] + Ubiquinone-8 [cytosol] → NAD [cytosol] + 3.5 H+ [extracellular space] + Ubiquinol-8 [cytosol]. NADH dehydrogenase (ubiquinone-8 & 3.5 protons) (EC 1.6.5.3), encoded by bin15_SPAdes_re-assembly_contigs.fa_assembly.RAST.CDS.2682 and bin15_SPAdes_re-assembly_contigs.fa_assembly.RAST.CDS.2684_mRNA and bin15_SPAdes_re-assembly_contigs.fa_assembly.RAST.CDS.2684 and bin15_SPAdes_re-assembly_contigs.fa_assembly.RAST.CDS.2682_mRNA.
Subsystem: Oxidoreduction of electron transfer metabolites

- Isopentenyldiphosphate + Farnesyldiphosphate → PPi + H+ + trans,trans,cis-Geranylgeranyl diphosphate in the cytosol. Farnesyl diphosphate:Isopentenyl diphosphate farnesyl cistransferase (EC 2.5.1.-), encoded by bin15_SPAdes_re-assembly_contigs.fa_assembly.RAST.CDS.653_mRNA and bin15_SPAdes_re-assembly_contigs.fa_assembly.RAST.CDS.653.
Subsystem: rubber biosynthesis

- ATP + CoA + hexadecenoate → PPi + AMP + Hexadecenoyl-CoA in the cytosol. fatty-acid--CoA ligase (hexadecenoate), peroxisomal, encoded by bin15_SPAdes_re-assembly_contigs.fa_assembly.RAST.CDS.2918_mRNA and bin15_SPAdes_re-assembly_contigs.fa_assembly.RAST.CDS.2918.
- ATP + CoA + octadecenoate → PPi + AMP + Octadecenoyl-CoA in the cytosol. fatty-acid--CoA ligase (octadecenoate), encoded by bin15_SPAdes_re-assembly_contigs.fa_assembly.RAST.CDS.2918_mRNA and bin15_SPAdes_re-assembly_contigs.fa_assembly.RAST.CDS.2918.
Subsystem: Fatty acid activation

- H2O + GSH ⇌ L-Glutamate + Cys-Gly in the cytosol. glutathione gamma-glutamylaminopeptidase (EC 3.4.19.13, 2.3.2.2), encoded by bin15_SPAdes_re-assembly_contigs.fa_assembly.RAST.CDS.1982.
- H2O + Cys-Gly ⇌ Glycine + L-Cysteine in the cytosol. L-cysteinylglycine dipeptidase (EC 3.4.11.2, 3.4.11.1, 3.4.11.23, 3.4.13.18, 3.4.13.-), encoded by (bin15_SPAdes_re-assembly_contigs.fa_assembly.RAST.CDS.2716 and bin15_SPAdes_re-assembly_contigs.fa_assembly.RAST.CDS.2716_mRNA) or (bin15_SPAdes_re-assembly_contigs.fa_assembly.RAST.CDS.2037_mRNA and bin15_SPAdes_re-assembly_contigs.fa_assembly.RAST.CDS.2037).
Subsystem: Glutathione metabolism

- H+ + Fumarate + Acetoacetate ⇌ H2O + Fumarylacetoacetate in the cytosol. 4-fumarylacetoacetate fumarylhydrolase (EC 3.7.1.2), encoded by bin15_SPAdes_re-assembly_contigs.fa_assembly.RAST.CDS.1313 and bin15_SPAdes_re-assembly_contigs.fa_assembly.RAST.CDS.1313_mRNA.
Subsystem: Tyrosine metabolism

- ATP + CoA + Acetoacetate → PPi + AMP + H+ + Acetoacetyl-CoA in the cytosol. Acetoacetate:CoA ligase (AMP-forming) (EC 6.2.1.16), encoded by bin15_SPAdes_re-assembly_contigs.fa_assembly.RAST.CDS.2918_mRNA and bin15_SPAdes_re-assembly_contigs.fa_assembly.RAST.CDS.2918.
Subsystem: Butanoate metabolism

- H2O + L-Methionine + trdox ⇌ trdrd + L-Methionine (R)-S-oxide in the cytosol. L-methionine:thioredoxin-disulfide S-oxidoreductase [L-methionine (R)-S-oxide-forming] (EC 1.8.4.14), encoded by bin15_SPAdes_re-assembly_contigs.fa_assembly.RAST.CDS.1681 and bin15_SPAdes_re-assembly_contigs.fa_assembly.RAST.CDS.1681_mRNA and bin15_SPAdes_re-assembly_contigs.fa_assembly.RAST.CDS.518 and bin15_SPAdes_re-assembly_contigs.fa_assembly.RAST.CDS.518_mRNA.
Subsystem: Methionine Metabolism

- NADH + H+ + Ubiquinone-8 → NAD + Ubiquinol-8 in the cytosol. dihydronicotinamide adenine dinucleotide-coenzyme Q reductase (EC 1.6.5.3, 1.6.5.2, 1.6.5.9), encoded by bin15_SPAdes_re-assembly_contigs.fa_assembly.RAST.CDS.2424 and bin15_SPAdes_re-assembly_contigs.fa_assembly.RAST.CDS.2424_mRNA.
- Succinate + Ubiquinone-8 → Fumarate + Ubiquinol-8 in the cytosol. fumarate reductase complex (i.e. FRD, involved in anaerobic respiration, repressed in aerobic respiration) (EC 1.3.99.1, 1.3.5.1), encoded by bin15_SPAdes_re-assembly_contigs.fa_assembly.RAST.CDS.2531_mRNA and bin15_SPAdes_re-assembly_contigs.fa_assembly.RAST.CDS.2531.
Subsystem: aerobic respiration I (cytochrome c)

- H2O + Ala-Ala ⇌ 2 D-Alanine in the cytosol. D-Ala-D-Ala dipeptidase (EC 3.4.17.14, 3.4.13.22), encoded by bin15_SPAdes_re-assembly_contigs.fa_assembly.RAST.CDS.2857 and bin15_SPAdes_re-assembly_contigs.fa_assembly.RAST.CDS.2857_mRNA.
Subsystem: vancomycin resistance I

- Isopentenyldiphosphate + Geranylgeranyl diphosphate → PPi + H+ + pendp in the cytosol. geranylgeranyl-diphosphate:isopentenyl-diphosphate transtransferase (EC 2.5.1.81), encoded by bin15_SPAdes_re-assembly_contigs.fa_assembly.RAST.CDS.2423 and bin15_SPAdes_re-assembly_contigs.fa_assembly.RAST.CDS.2423_mRNA.
Subsystem: ophiobolin F biosynthesis

- UDP-N-acetylglucosamine + Undecaprenylphosphate ⇌ UMP + Undecaprenyl diphospho N-acetyl-glucosamine in the cytosol. UDP-N-acetyl-D-glucosamine:undecaprenyl-phosphate N-acetyl-D-glucosamine phosphotransferase (EC 2.7.8.33), encoded by bin15_SPAdes_re-assembly_contigs.fa_assembly.RAST.CDS.472 and bin15_SPAdes_re-assembly_contigs.fa_assembly.RAST.CDS.472_mRNA.
Subsystem: enterobacterial common antigen biosynthesis

- ATP + CoA + ocdca → PPi + AMP + H+ + strcoa in the cytosol. acyl-coenzyme A ligase (EC 6.2.1.3), encoded by bin15_SPAdes_re-assembly_contigs.fa_assembly.RAST.CDS.2918_mRNA and bin15_SPAdes_re-assembly_contigs.fa_assembly.RAST.CDS.2918.
- ATP + CoA + Myristic acid → PPi + AMP + H+ + Myristoyl-CoA in the cytosol. acyl-coenzyme A ligase (EC 6.2.1.3), encoded by bin15_SPAdes_re-assembly_contigs.fa_assembly.RAST.CDS.2918_mRNA and bin15_SPAdes_re-assembly_contigs.fa_assembly.RAST.CDS.2918.
Subsystem: long-chain fatty acid activation

- NAD + Dihydrolipoamide ⇌ NADH + H+ + Lipoamide in the cytosol. Dihydrolipoamide:NAD+ oxidoreductase (EC 1.8.1.4), encoded by bin15_SPAdes_re-assembly_contigs.fa_assembly.RAST.CDS.2057_mRNA and bin15_SPAdes_re-assembly_contigs.fa_assembly.RAST.CDS.2057.
Subsystem: TCA cycle

- FAD + Succinate + H+ → Fumarate + FADH2 in the cytosol. Succinate:(acceptor) oxidoreductase (EC 1.3.99.1), encoded by bin15_SPAdes_re-assembly_contigs.fa_assembly.RAST.CDS.2531_mRNA and bin15_SPAdes_re-assembly_contigs.fa_assembly.RAST.CDS.2531.
Subsystem: Carbon fixation pathways in prokaryotes

- H2O + 2-Oxepanone ⇌ H+ + 6-Hydroxyhexanoate in the cytosol. epsilon-Caprolactone lactonohydrolase (EC 3.1.1.17, 3.1.1.-), encoded by bin15_SPAdes_re-assembly_contigs.fa_assembly.RAST.CDS.1629 and bin15_SPAdes_re-assembly_contigs.fa_assembly.RAST.CDS.1629_mRNA.
Subsystem: Caprolactam degradation

- H2O + Acrylamide → NH3 + Acrylate in the cytosol. AMID5 (EC 3.5.1.4), encoded by bin15_SPAdes_re-assembly_contigs.fa_assembly.RAST.CDS.892_mRNA and bin15_SPAdes_re-assembly_contigs.fa_assembly.RAST.CDS.892.
Subsystem: Styrene degradation

- Isochorismate → Pyruvate + SALC in the cytosol. isochorismate pyruvate-lyase (salicylate-forming) (EC 4.2.99.21), encoded by bin15_SPAdes_re-assembly_contigs.fa_assembly.RAST.CDS.2860.
Subsystem: Biosynthesis of siderophore group nonribosomal peptides

- AMP + Triphosphate ⇌ ADP + PPi in the cytosol. adenylate kinase (Inorganic triphosphate), encoded by bin15_SPAdes_re-assembly_contigs.fa_assembly.RAST.CDS.243_mRNA and bin15_SPAdes_re-assembly_contigs.fa_assembly.RAST.CDS.1911 and bin15_SPAdes_re-assembly_contigs.fa_assembly.RAST.CDS.1911_mRNA and bin15_SPAdes_re-assembly_contigs.fa_assembly.RAST.CDS.243.
Subsystem: Nucleotide Metabolism

- H2O + Acetamide → NH3 + Acetate in the cytosol. Acetamide amidohydrolase (EC 3.5.1.4), encoded by bin15_SPAdes_re-assembly_contigs.fa_assembly.RAST.CDS.892_mRNA and bin15_SPAdes_re-assembly_contigs.fa_assembly.RAST.CDS.892.
Subsystem: Other Amino Acid Metabolism

- NAD + CoA + Pyruvate ⇌ NADH + CO2 + Acetyl-CoA in the cytosol. pyruvate:NAD+ 2-oxidoreductase (CoA-acetylating) (EC 1.8.1.4, 2.3.1.12, 1.2.4.1, 1.2.1.-), encoded by bin15_SPAdes_re-assembly_contigs.fa_assembly.RAST.CDS.2057_mRNA and bin15_SPAdes_re-assembly_contigs.fa_assembly.RAST.CDS.2057.
Subsystem: pyruvate fermentation to acetate and lactate I

- CoM-S-S-CoB + 2 Reduced-Factor-F420 + 2 Oxidizedferredoxin → 4 H+ + CoM + HTP + 2 Oxidized-Factor-F420 + 2 Reducedferredoxin in the cytosol. [c0] (EC 1.8.98.4), encoded by bin15_SPAdes_re-assembly_contigs.fa_assembly.RAST.CDS.875_mRNA and bin15_SPAdes_re-assembly_contigs.fa_assembly.RAST.CDS.876_mRNA and bin15_SPAdes_re-assembly_contigs.fa_assembly.RAST.CDS.876 and bin15_SPAdes_re-assembly_contigs.fa_assembly.RAST.CDS.875.
Subsystem: coenzyme B/coenzyme M regeneration III (coenzyme F420-dependent)

- ADP [cytosol] + Phosphate [cytosol] + 4 H+ [extracellular space] ⇌ H2O [cytosol] + ATP [cytosol] + 3 H+ [cytosol]. F(1)-ATPase (EC 3.6.3.14, 7.1.2.2), encoded by bin15_SPAdes_re-assembly_contigs.fa_assembly.RAST.CDS.2028 and bin15_SPAdes_re-assembly_contigs.fa_assembly.RAST.CDS.2027_mRNA and bin15_SPAdes_re-assembly_contigs.fa_assembly.RAST.CDS.527 and bin15_SPAdes_re-assembly_contigs.fa_assembly.RAST.CDS.523_mRNA and bin15_SPAdes_re-assembly_contigs.fa_assembly.RAST.CDS.524_mRNA and bin15_SPAdes_re-assembly_contigs.fa_assembly.RAST.CDS.523 and bin15_SPAdes_re-assembly_contigs.fa_assembly.RAST.CDS.522 and bin15_SPAdes_re-assembly_contigs.fa_assembly.RAST.CDS.525 and bin15_SPAdes_re-assembly_contigs.fa_assembly.RAST.CDS.522_mRNA and bin15_SPAdes_re-assembly_contigs.fa_assembly.RAST.CDS.524 and bin15_SPAdes_re-assembly_contigs.fa_assembly.RAST.CDS.2028_mRNA and bin15_SPAdes_re-assembly_contigs.fa_assembly.RAST.CDS.526_mRNA and bin15_SPAdes_re-assembly_contigs.fa_assembly.RAST.CDS.2027 and bin15_SPAdes_re-assembly_contigs.fa_assembly.RAST.CDS.525_mRNA and bin15_SPAdes_re-assembly_contigs.fa_assembly.RAST.CDS.527_mRNA and bin15_SPAdes_re-assembly_contigs.fa_assembly.RAST.CDS.526.
Subsystem: ATP biosynthesis

- alpha-L-Rhamnose ⇌ beta-L-Rhamnose in the cytosol. RXN0-5306 (EC 5.1.3.32, 5.1.3.-), encoded by bin15_SPAdes_re-assembly_contigs.fa_assembly.RAST.CDS.1200_mRNA and bin15_SPAdes_re-assembly_contigs.fa_assembly.RAST.CDS.1200.
Subsystem: superpathway of fucose and rhamnose degradation

- H2O + O2 + D-Lysine → NH3 + H2O2 + 2-Oxo-6-aminocaproate in the cytosol. [c0], encoded by bin15_SPAdes_re-assembly_contigs.fa_assembly.RAST.CDS.1723_mRNA and bin15_SPAdes_re-assembly_contigs.fa_assembly.RAST.CDS.1723.
Subsystem: L-lysine degradation V

- NADP + Red-Thioredoxin ⇌ NADPH + H+ + Ox-Thioredoxin in the cytosol. NADPH-thioredoxin reductase (EC 1.8.1.9), encoded by bin15_SPAdes_re-assembly_contigs.fa_assembly.RAST.CDS.536_mRNA and bin15_SPAdes_re-assembly_contigs.fa_assembly.RAST.CDS.2087_mRNA and bin15_SPAdes_re-assembly_contigs.fa_assembly.RAST.CDS.2087 and bin15_SPAdes_re-assembly_contigs.fa_assembly.RAST.CDS.1581_mRNA and bin15_SPAdes_re-assembly_contigs.fa_assembly.RAST.CDS.536 and bin15_SPAdes_re-assembly_contigs.fa_assembly.RAST.CDS.1581.
Subsystem: thioredoxin pathway

- C15812 + Adenylated-ThiS-Proteins + 2 Reducedferredoxin → AMP + Sulfur-Carrier-Proteins-ThiI + C-terminal Gly-NH-CH(2)-C(O)SH residue + 2 Oxidizedferredoxin in the cytosol. [c0], encoded by bin15_SPAdes_re-assembly_contigs.fa_assembly.RAST.CDS.1525 and bin15_SPAdes_re-assembly_contigs.fa_assembly.RAST.CDS.1525_mRNA.
Subsystem: thiazole biosynthesis I (facultative anaerobic bacteria)

- L-Cysteine + Sulfur-Carrier-Proteins-ThiI → L-Alanine + C15812 in the cytosol. cysteine:[ThiI sulfur-carrier protein]-L-cysteine sulfurtransferase desulfurase, encoded by bin15_SPAdes_re-assembly_contigs.fa_assembly.RAST.CDS.1646_mRNA and bin15_SPAdes_re-assembly_contigs.fa_assembly.RAST.CDS.1646 and bin15_SPAdes_re-assembly_contigs.fa_assembly.RAST.CDS.1320_mRNA and bin15_SPAdes_re-assembly_contigs.fa_assembly.RAST.CDS.1320.
Subsystem: thiazole component of thiamine diphosphate biosynthesis I

- H2O [extracellular space] ⇌ H2O [cytosol]. H2Ot5, no gene assigned.
Subsystem: Transport, Peroxisomal

- H2O + ATP + H+ → NH3 + ITP in the cytosol. ATP aminohydrolase (EC 3.5.4.18), no gene assigned.
Subsystem: Nucleotide Salvage Pathway

- H+ + L-2-Amino-acetoacetate → CO2 + Aminoacetone in the cytosol. L-2-amino-3-oxobutanoate decarboxylation (spontaneous), no gene assigned.
Subsystem: aminopropanol phosphate biosynthesis II

- CO2 [extracellular space] ⇌ CO2 [cytosol]. CO2 transporter via diffusion, no gene assigned.
- 2-Oxoglutarate [extracellular space] + H+ [extracellular space] → 2-Oxoglutarate [cytosol] + H+ [cytosol]. Transport of a-ketoglutarate, extracellular (EC 2.A.1.6.-), no gene assigned.
Subsystem: Transport, Nuclear

- H2O2 + 2-Oxo-6-aminocaproate → H2O + CO2 + 5-Aminopentanoate in the cytosol. RXN-8243, no gene assigned.
Subsystem: L-lysine degradation VII

- H2O + PPi → 2 Phosphate + H+ in the cytosol. diphosphate phosphohydrolase (EC 3.6.1.1), no gene assigned.
Subsystem: (aminomethyl)phosphonate degradation

- S-Dihydroorotate + Menaquinone 8 → Orotate + Menaquinol 8 in the cytosol. dihydroorotic acid (menaquinone-8) (EC 1.3.3.1), no gene assigned.
Subsystem: Purine and Pyrimidine Biosynthesis

- Hexadecenoyl-CoA → (2E)-Hexadecenoyl-CoA + H+ in the cytosol. hexadecenoyl-coa cis-trans isomerization (EC 5.3.3.8), no gene assigned.
Subsystem: Fatty acid oxidation

- H2O + Acetyl-CoA + Acetoacetyl-CoA → HMG-CoA + CoA + H+ in the cytosol. acetyl-CoA:acetoacetyl-CoA C-acetyltransferase (thioester-hydrolysing, carboxymethyl-forming) (EC 2.3.3.10, 4.1.3.5), no gene assigned.
Subsystem: Synthesis and degradation of ketone bodies

- S-Adenosyl-homocysteine + Dimethylglycine + H+ → S-Adenosyl-L-methionine + Sarcosine in the cytosol. S-adenosyl-L-methionine:sarcosine N-methyltransferase (EC 2.1.1.157, 2.1.1.156, 2.1.1.-, 2.1.1.162), no gene assigned.
Subsystem: glycine betaine biosynthesis IV (from glycine)

- 7 NADH + PPi + AMP + 8 Acetyl-CoA + 2 H+ + 6 FADH2 → 7 H2O + ATP + 7 NAD + 8 CoA + 6 FAD + hexadecenoate in the cytosol. Fatty acid oxidation (n-C16:1), no gene assigned.
- 2 NADPH + 3 H+ + Malonyl-CoA + Palmitate → H2O + 2 NADP + CoA + CO2 + ocdca in the cytosol. fatty acid synthase (n-C18:0), no gene assigned.
Subsystem: Fatty Acid Metabolism